# Cardiolipin Biosynthesis CL(20:2(11Z,14Z)/18:2(9Z,12Z)/20:5(5Z,8Z,11Z,14Z,17Z)/22:5(4Z,7Z,10Z,13Z,16Z)) (SMP0242626)

Organism: Homo sapiens
Category: Metabolite Pathway / Metabolic

## Reactions among these elements
1. Dihydroxyacetone phosphate + NADH => Glycerol 3-phosphate + NAD; enzyme: Glycerol-3-phosphate dehydrogenase [NAD(+)], cytoplasmic (GPD1)
2. Eicosadienoyl-CoA + Glycerol 3-phosphate => Coenzyme A + LysoPA(20:2(11Z,14Z)/0:0); enzyme: Glycerol-3-phosphate acyltransferase (GPAM)
3. LysoPA(20:2(11Z,14Z)/0:0) + Linoleoyl-CoA => PA(20:2(11Z,14Z)/18:2(9Z,12Z)) + Coenzyme A; enzyme: 1-Acyl-sn-glycerol-3-phosphate acyltransferase epsilon (AGPAT5)
4. Cytidine triphosphate + PA(20:2(11Z,14Z)/18:2(9Z,12Z)) => Pyrophosphate + CDP-DG(20:2(11Z,14Z)/18:2(9Z,12Z)); enzyme: Phosphatidate cytidylyltransferase 2 (CDS2)
5. CDP-DG(20:2(11Z,14Z)/18:2(9Z,12Z)) + Glycerol 3-phosphate => PGP(20:2(11Z,14Z)/18:2(9Z,12Z)) + Cytidine monophosphate; enzyme: CDP-diacylglycerol--glycerol-3-phosphate 3-phosphatidyltransferase, mitochondrial (PGS1)

## Proteins
Glycerol-3-phosphate dehydrogenase [NAD(+)], cytoplasmic (GPD1, P21695); 1-Acyl-sn-glycerol-3-phosphate acyltransferase epsilon (AGPAT5, Q9NUQ2); Phosphatidate cytidylyltransferase 2 (CDS2, O95674); CDP-diacylglycerol--glycerol-3-phosphate 3-phosphatidyltransferase, mitochondrial (PGS1, Q32NB8); Phosphatidylglycerophosphatase and protein-tyrosine phosphatase 1 (PTPMT1, Q8WUK0); Cardiolipin synthase (CRLS1, Q9UJA2); Glycerol-3-phosphate acyltransferase

## Genes in the diagram
GPAM

## Metabolites
CDP-DG(20:2(11Z,14Z)/18:2(9Z,12Z)); Coenzyme A; Cytidine monophosphate; Cytidine triphosphate; Dihydroxyacetone phosphate; Eicosadienoyl-CoA; Glycerol 3-phosphate; Hydrogen Ion; Linoleoyl-CoA; LysoPA(20:2(11Z,14Z)/0:0); NAD; NADH; PA(20:2(11Z,14Z)/18:2(9Z,12Z)); PG(16:0/16:0); PGP(20:2(11Z,14Z)/18:2(9Z,12Z)); Phosphate; Pyrophosphate; Water

## Description
Cardiolipin (CL) is an important component of the inner mitochondrial membrane where it constitutes about 20% of the total lipid composition. It is essential for the optimal function of numerous enzymes that are involved in mitochondrial energy metabolism (Wikipedia). Cardiolipin biosynthesis occurs mainly in the mitochondria, but there also exists an alternative synthesis route for CDP-diacylglycerol that takes place in the endoplasmic reticulum. This second route may supplement this pathway. All membrane-localized enzymes are coloured dark green in the image. First, dihydroxyacetone phosphate (or glycerone phosphate) from glycolysis is used by the cytosolic enzyme glycerol-3-phosphate dehydrogenase [NAD(+)] to synthesize sn-glycerol 3-phosphate. Second, the mitochondrial outer membrane enzyme glycerol-3-phosphate acyltransferase esterifies an acyl-group to the sn-1 position of sn-glycerol 3-phosphate to form 1-acyl-sn-glycerol 3-phosphate (lysophosphatidic acid or LPA). Third, the enzyme 1-acyl-sn-glycerol-3-phosphate acyltransferase converts LPA into phosphatidic acid (PA or 1,2-diacyl-sn-glycerol 3-phosphate) by esterifying an acyl-group to the sn-2 position of the glycerol backbone. PA is then transferred to the inner mitochondrial membrane to continue cardiolipin synthesis. Fourth, magnesium-dependent phosphatidate cytidylyltransferase catalyzes the conversion of PA into CDP-diacylglycerol. Fifth, CDP-diacylglycerol--glycerol-3-phosphate 3-phosphatidyltransferase synthesizes phosphatidylglycerophosphate (PGP). Sixth, phosphatidylglycerophosphatase and protein-tyrosine phosphatase dephosphorylates PGP to form phosphatidylglycerol (PG). Last, cardiolipin synthase catalyzes the synthesis of cardiolipin by transferring a phosphatidyl group from a second CDP-diacylglycerol to PG. It requires a divalent metal cation cofactor.

## References
PMID 16678169, PMID 21173190, PMID 22409430, PMID 18238778, PMID 16460752, PMID 24549054, PMID 7772607, PMID 14702039, PMID 17974005